panAcidaminococcus_intestini (opencobra/cobratoolbox): Vitamin B2 metabolism
Organism: Acidaminococcus intestini RyC-MR95
10 reactions and 7 genes.

reaction | equation | compartment | EC | gene rule | PMID
3,4-Dihydroxy-2-butanone-4-phosphate synthase | D-ribulose 5-phosphate(2-) => 3,4-dihydroxy-2-butanone 4-phosphate + Formate + proton | cytosol | 4.1.99.12 | 568816.8.peg.359 and 568816.8.peg.359 | -
riboflavin synthase | 4-(1-D-Ribitylamino)-5-aminouracil + 3,4-dihydroxy-2-butanone 4-phosphate => 6,7-Dimethyl-8-(1-D-ribityl)lumazine + 2 Water + hydrogenphosphate | cytosol | 2.5.1.78, 2.5.1.9 | 568816.8.peg.360 | -
riboflavin synthase | 2 6,7-Dimethyl-8-(1-D-ribityl)lumazine => 4-(1-D-Ribitylamino)-5-aminouracil + Riboflavin | cytosol | 2.5.1.9 | 568816.8.peg.358 | -
Riboflavin Kinase | ATP + Riboflavin => ADP + FMN + proton | cytosol | 2.7.1.26 | 568816.8.peg.1564 and 568816.8.peg.1564 | -
FMN Adenylyltransferase | ATP + FMN + proton => Flavin adenine dinucleotide oxidized + Diphosphate | cytosol | 2.7.7.2 | 568816.8.peg.1564 and 568816.8.peg.1564 | -
GTP cyclohydrolase II | GTP + 3 Water => 2,5-Diamino-6-hydroxy-4-(5-phosphoribosylamino)-pyrimidine + Formate + 2 proton + Diphosphate | cytosol | - | 568816.8.peg.359 | -
diaminohydroxyphosphoribosylaminopyrimidine deaminase | 2,5-Diamino-6-hydroxy-4-(5-phosphoribosylamino)-pyrimidine + Water + proton => 5-Amino-6-(5-phosphoribosylamino)uracil + Ammonium | cytosol | - | 568816.8.peg.357 and 568816.8.peg.357 | -
5-amino-6-(5-phosphoribosylamino)uracil reductase | 5-Amino-6-(5-phosphoribosylamino)uracil + proton + Nicotinamide adenine dinucleotide phosphate - reduced => 5-Amino-6-(5-phosphoribitylamino)uracil + Nicotinamide adenine dinucleotide phosphate | cytosol | 1.1.1.193 | 568816.8.peg.357 | -
pyrimidine phosphatase | 5-Amino-6-(5-phosphoribitylamino)uracil + Water => 4-(1-D-Ribitylamino)-5-aminouracil + hydrogenphosphate | cytosol | 3.1.3.-, 3.1.3.104 | - | -
GTP diphosphokinase | ATP + GTP => AMP + Guanosine 3-diphosphate 5-triphosphate + proton | cytosol | 2.7.6.5 | 568816.8.peg.635 or 568816.8.peg.1058 | -

Genes: 568816.8.peg.357, 568816.8.peg.359, 568816.8.peg.1564, 568816.8.peg.635, 568816.8.peg.1058, 568816.8.peg.360, 568816.8.peg.358